Purine metabolism in Psychrobacter arcticus 273-4
Subsystem of KBase model GCF_000012305.1, a genome-scale metabolic model of Psychrobacter arcticus 273-4. It holds 35 reactions and 25 genes.
The model file names no subsystems; reactions are grouped by the subsystem or pathway that their identifiers have in BiGG, VMH, KEGG or MetaCyc, so a group may be only a fragment of its pathway.

1. IMP:diphosphate phospho-D-ribosyltransferase (rxn00836_c0), EC 2.4.2.8
   PRPP + HYXN → PPi + H+ + IMP  (cytosol)
   Genes: PSYC_RS05850

2. IMP:L-aspartate ligase (GDP-forming) (rxn00838_c0), EC 6.3.4.4
   GTP + L-Aspartate + IMP → Phosphate + GDP + 2 H+ + Adenylosuccinate  (cytosol)
   Genes: PSYC_RS03540

3. N6-(1,2-dicarboxyethyl)AMP AMP-lyase (fumarate-forming) (rxn00800_c0), EC 4.3.2.2
   Adenylosuccinate ⇌ AMP + Fumarate  (cytosol)
   Genes: PSYC_RS06465

4. 1-(5'-Phosphoribosyl)-5-amino-4-(N-succinocarboxamide)-imidazole AMP-lyase (rxn03136_c0), EC 4.3.2.2
   SAICAR ⇌ H+ + Fumarate + AICAR  (cytosol)
   Genes: PSYC_RS06465

5. 10-Formyltetrahydrofolate:5'-phosphoribosyl-5-amino-4-imidazolecarboxamide formyltransferase (rxn03137_c0), EC 2.1.2.3
   10-Formyltetrahydrofolate + AICAR ⇌ Tetrahydrofolate + FAICAR  (cytosol)
   Genes: PSYC_RS07635

6. 10-Formyltetrahydrofolate:5'-phosphoribosylglycinamide formyltransferase (rxn03004_c0), EC 2.1.2.2
   10-Formyltetrahydrofolate + GAR ⇌ H+ + Tetrahydrofolate + N-Formyl-GAR  (cytosol)
   Genes: PSYC_RS08430

7. 5'-Phosphoribosylformylglycinamide:L-glutamine amido-ligase (ADP-forming) (rxn03084_c0), EC 6.3.5.3
   H2O + ATP + L-Glutamine + N-Formyl-GAR → ADP + Phosphate + L-Glutamate + H+ + 5'-Phosphoribosylformylglycinamidine  (cytosol)
   Genes: PSYC_RS00970

8. 2-(Formamido)-N1-(5-phosphoribosyl)acetamidine cyclo-ligase (ADP-forming) (rxn02937_c0), EC 6.3.3.1
   ATP + 5'-Phosphoribosylformylglycinamidine ⇌ ADP + Phosphate + H+ + AIR  (cytosol)
   Genes: PSYC_RS08425

9. IMP 1,2-hydrolase (decyclizing) (rxn00832_c0), EC 2.1.2.3, 3.5.4.10
   H2O + IMP ⇌ FAICAR  (cytosol)
   Genes: PSYC_RS07635

10. IMP:NAD+ oxidoreductase (rxn00834_c0), EC 1.1.1.205
   H2O + NAD + IMP ⇌ NADH + H+ + XMP  (cytosol)
   Genes: PSYC_RS07050

11. Xanthosine-5'-phosphate:L-glutamine amido-ligase (AMP-forming) (rxn00917_c0), EC 6.3.5.2
   H2O + ATP + L-Glutamine + XMP → PPi + AMP + L-Glutamate + 3 H+ + GMP  (cytosol)

12. ATP:GMP phosphotransferase (rxn00239_c0), EC 2.7.4.8
   ATP + H+ + GMP ⇌ ADP + GDP  (cytosol)
   Genes: PSYC_RS08925

13. guanosine-3',5'-bis(diphosphate) 3'-diphosphohydrolase (rxn00242_c0), EC 3.1.7.2
   H2O + Guanosine 3',5'-bis(diphosphate) → PPi + GDP  (cytosol)
   Genes: PSYC_RS01775 and PSYC_RS08935

14. ATP:AMP phosphotransferase (rxn00097_c0), EC 2.7.4.3
   ATP + AMP + H+ ⇌ 2 ADP  (cytosol)
   Genes: PSYC_RS08070

15. 1-(5-Phospho-D-ribosyl)-5-amino-4-imidazolecarboxylate carboxy-lyase (rxn02938_c0), EC 4.1.1.21
   H+ + 5'-Phosphoribosyl-4-carboxy-5-aminoimidazole → CO2 + AIR  (cytosol)
   Genes: (PSYC_RS01425 and PSYC_RS01430) or PSYC_RS01425 or PSYC_RS01430

16. rxn04457 (rxn04457_c0)
   5-Hydroxy-2-oxo-4-ureido-2,5-dihydro-1H-imidazole-5-carboxylate → CO2 + (R)-Allantoin  (cytosol)

17. AMP:diphosphate phospho-D-ribosyltransferase (rxn00139_c0), EC 2.4.2.7, 2.4.2.8
   PRPP + Adenine → PPi + AMP + H+  (cytosol)
   Genes: PSYC_RS06190

18. 5-phosphoribosylamine:diphosphate phospho-alpha-D-ribosyltransferase (glutamate-amidating) (rxn00790_c0), EC 2.4.2.14
   H2O + L-Glutamine + PRPP → PPi + L-Glutamate + H+ + 5-Phosphoribosylamine  (cytosol)
   Genes: PSYC_RS06650

19. 5-Phospho-D-ribosylamine:glycine ligase (ADP-forming) (rxn02895_c0), EC 6.3.4.13
   ATP + Glycine + 5-Phosphoribosylamine → ADP + Phosphate + H+ + GAR  (cytosol)
   Genes: PSYC_RS05535

20. ATP:GDP phosphotransferase (rxn00237_c0), EC 2.7.4.6
   ATP + GDP ⇌ ADP + GTP  (cytosol)
   Genes: PSYC_RS03545

21. P1,P4-bis(5'-adenosyl)-tetraphosphate nucleotidebisphosphohydrolase (rxn00095_c0), EC 3.6.1.41
   H2O + AppppA → 2 ADP  (cytosol)
   Genes: PSYC_RS04995

22. ATP:(d)GMP phosphotransferase (rxn01509_c0), EC 2.7.4.12, 2.7.4.8
   ATP + H+ + dGMP ⇌ ADP + dGDP  (cytosol)
   Genes: PSYC_RS08925

23. ATP:dGDP phosphotransferase (rxn01353_c0), EC 2.7.4.6
   ATP + dGDP ⇌ ADP + dGTP  (cytosol)
   Genes: PSYC_RS03545

24. GMP:diphosphate 5-phospho-alpha-D-ribosyltransferase (rxn00915_c0), EC 2.4.2.22, 2.4.2.7, 2.4.2.8
   PRPP + Guanine → PPi + H+ + GMP  (cytosol)
   Genes: PSYC_RS05850

25. 1-(5-Phosphoribosyl)-5-amino-4-carboxyimidazole:L-aspartate ligase (ADP-forming) (rxn03147_c0), EC 6.3.2.6
   ATP + L-Aspartate + 5'-Phosphoribosyl-4-carboxy-5-aminoimidazole → ADP + Phosphate + H+ + SAICAR  (cytosol)
   Genes: PSYC_RS00765

26. XMP:pyrophosphate phosphoribosyltransferase (rxn01544_c0), EC 2.4.2.22, 2.4.2.8
   PRPP + XAN → PPi + H+ + XMP  (cytosol)
   Genes: PSYC_RS05850

27. ATP:IDP phosphotransferase (rxn00515_c0), EC 2.7.4.6
   ATP + IDP ⇌ ADP + ITP  (cytosol)
   Genes: PSYC_RS03545

28. ADPribose ribophosphohydrolase (rxn00775_c0), EC 3.6.1.-, 3.6.1.13, 3.6.1.21
   H2O + ADPribose → AMP + 2 H+ + ribose-5-phosphate  (cytosol)
   Genes: PSYC_RS09900

29. 2'-Deoxyadenosine 5'-diphosphate:oxidized-thioredoxin 2'-oxidoreductase (rxn05231_c0), EC 1.17.4.1
   ADP + trdrd → H2O + dADP + trdox  (cytosol)
   Genes: PSYC_RS06580 or PSYC_RS06555

30. ATP:dAMP phosphotransferase (rxn01127_c0), EC 2.7.4.11, 2.7.4.3
   ATP + H+ + dAMP ⇌ ADP + dADP  (cytosol)
   Genes: PSYC_RS08070

31. ATP:dADP phosphotransferase (rxn00839_c0), EC 2.7.4.6
   ATP + dADP ⇌ ADP + dATP  (cytosol)
   Genes: PSYC_RS03545

32. ATP:sulfate adenylyltransferase (rxn00379_c0), EC 2.7.7.4
   ATP + Sulfate ⇌ PPi + APS  (cytosol)
   Genes: PSYC_RS05575

33. ATP:GTP 3'-diphosphotransferase (rxn00303_c0), EC 2.7.6.5
   ATP + GTP ⇌ AMP + 2 H+ + Guanosine 5'-triphosphate,3'-diphosphate  (cytosol)
   Genes: PSYC_RS01775 or PSYC_RS08935

34. ATP diphosphate-lyase (cyclizing; 3',5'-cyclic-AMP-forming) (rxn00065_c0), EC 4.6.1.1
   ATP → PPi + H+ + cAMP  (cytosol)
   Genes: PSYC_RS08445 or PSYC_RS08445

35. 2'-Deoxyguanosine 5'-diphosphate:oxidized-thioredoxin 2'-oxidoreductase (rxn05233_c0), EC 1.17.4.1
   GDP + trdrd → H2O + dGDP + trdox  (cytosol)
   Genes: PSYC_RS06580 or PSYC_RS06555